Glutathione metabolism in Salmonella enterica subsp enterica serovar Typhimurium str SL1344
Subsystem of AGORA2 Salmonella enterica subsp enterica serovar Typhimurium str SL1344, a genome-scale metabolic model of Salmonella enterica subsp enterica serovar Typhimurium str SL1344, version 2.01. It holds 13 reactions and 23 genes.

1. Alanyl Aminopeptidase (Cys-Gly), EC 3.4.11.1, 3.4.11.2, 3.4.11.23, 3.4.13.-, 3.4.13.18
   L-cysteinylglycine + Water → L-cysteine + Glycine  (cytosol)
   Genes: (WP_001018214.1 or SL1344_RS01090) or SL1344_RS22965 or SL1344_RS05190 or SL1344_RS01620 or SL1344_RS04285 or (WP_000133541.1 or SL1344_RS13000) or (SL1344_RS04285 or SL1344_RS23150)

2. Gamma-Glutamylcysteine Synthetase, EC 6.3.2.2
   ATP + L-cysteine + L-glutamate → ADP + gamma-L-Glutamyl-L-cysteine + proton + hydrogenphosphate  (cytosol)
   Genes: SL1344_RS14595 or WP_000611821.1

3. Glutathione Synthetase, EC 6.3.2.3
   ATP + gamma-L-Glutamyl-L-cysteine + Glycine → ADP + Reduced glutathione + proton + hydrogenphosphate  (cytosol)
   Genes: SL1344_RS16010 or WP_000593248.1

4. Glutathione: 15-HPETE oxidoreductase
   15(S)-HPETE(1-) + 2 Reduced glutathione ⇌ Oxidized glutathione + Water + (15S)-15-Hydroxy-5,8,11-cis-13-trans-eicosatetraenoate  (cytosol)
   Genes: SL1344_RS06665 or WP_001181565.1

5. glutathione disulfide reductase, EC 1.8.1.7
   2 Reduced glutathione + Nicotinamide adenine dinucleotide phosphate ⇌ Oxidized glutathione + proton + Nicotinamide adenine dinucleotide phosphate - reduced  (cytosol)
   Genes: SL1344_RS18535

6. Glutathione Peroxidase, EC 1.11.1.9
   2 Reduced glutathione + Hydrogen peroxide → Oxidized glutathione + 2 Water  (cytosol)
   Genes: (WP_001181565.1 or SL1344_RS06665) or (SL1344_RS06665 or WP_001181565.1)

7. Glutathione:poly(4-glutamyl-cysteinyl)glycine 4-glutamylcysteinyltransferase
   (gamma-Glutamylcysteine)n-glycine + Reduced glutathione ⇌ [Glu(-Cys)]n+1-Gly + Glycine  (cytosol)
   Genes: WP_000805096.1

8. (5-L-Glutamyl)-L-Amino-Acid 5-Glutamyltransferase (Cyclizing), EC 2.3.2.4
   gamma-L-Glutamyl-L-cysteine → 5-oxoprolinate + L-cysteine  (cytosol)
   Genes: WP_001219167.1

9. 5-Oxoproline Amidohydrolase (ATP-Hydrolysing) (Ir), EC 3.5.2.9
   5-oxoprolinate + ATP + 2 Water → ADP + L-glutamate + proton + hydrogenphosphate  (cytosol)
   Genes: SL1344_RS15925 or WP_000105550.1

10. (5-Glutamyl)-peptide:amino-acid 5-glutamyltransferase, EC 2.3.2.2
   L-3-Cyanoalanine + L-glutamate + proton ⇌ gamma-Glutamyl-beta-cyanoalanine + Water  (cytosol)
   Genes: SL1344_RS18305

11. (5-Glutamyl)-peptide:amino-acid 5-glutamyltransferase, EC 2.3.2.2
   L-3-Cyanoalanine + L-glutamate + 2 proton → gamma-Glutamyl-3-aminopropiononitrile + Carbon dioxide + Water  (cytosol)
   Genes: SL1344_RS18305

12. Gamma-glutamyltransferase, EC 2.3.2.2
   L-cysteinylglycine + L-glutamate → Reduced glutathione + Water  (cytosol)
   Genes: SL1344_RS18305

13. trypanothione:hydroperoxide oxidoreductase
   N1,N8-Bis(glutathionyl)spermidine + Hydroperoxide ⇌ Water + ROH + Trypanothione disulfide  (cytosol)
   Genes: WP_000152297.1 or WP_001068686.1